Glyoxylate Metabolism in an organism or community that the file does not name
Subsystem of 134 (SBRG/bigg_models), a genome-scale metabolic model of an organism or community that the file does not name. It holds 4 reactions and 4 genes.

1. Glyoxalate carboligase, EC 4.1.1.47
   2 Glyoxylate + H+ → CO2 + 2-Hydroxy-3-oxopropanoate  (cytosol)
   Genes: EcHS_A0581

2. Glycerate kinase, EC 2.7.1.31
   ATP + (R)-Glycerate → ADP + 3-Phospho-D-glycerate + H+  (cytosol)
   Genes: EcHS_A0587

3. Glycolate dehydrogenase (NAD), EC 1.1.1.26, 1.1.1.29, 1.1.1.79
   NADH + Glyoxylate + H+ → NAD+ + Glycolate  (cytosol)
   Genes: EcHS_A3754 or EcHS_A1151

4. Glycolate dehydrogenase (NADP), EC 1.1.1.79
   NADPH + Glyoxylate + H+ → NADP+ + Glycolate  (cytosol)
   Genes: EcHS_A1151 or EcHS_A3754

Genes: EcHS_A0581, EcHS_A0587, EcHS_A3754, EcHS_A1151